Path2Models BMID000000140826: Taurine and hypotaurine metabolism
Organism: Halothiobacillus neapolitanus (strain ATCC 23641 / c2)
5 reactions and 8 genes.
The model assigns no subsystems; reactions are grouped by the KEGG pathway of their KEGG reaction, so a group may be only a fragment of its pathway. Arrows are two-way because the pipeline did not curate directions.

reaction | equation | compartment | EC | gene rule | PMID
Taurine, 2-oxoglutarate:O2 oxidoreductase (sulfite-forming) | CO(2) + ammonioacetaldehyde + succinate(2-) + HSO(3)(-) <=> 2-oxoglutarate + taurine + dioxygen | intracellular | 1.14.11.17 | Hneap_0955 | -
L-glutamate:NAD+ oxidoreductase (deaminating) | H2O + NAD(+) + L-glutamate <=> H(+) + NADH(2-) + NH4(+) + 2-oxoglutarate | intracellular | 1.4.1.2, 1.4.1.3, 1.4.1.4 | Hneap_0353 or Hneap_1933 or Hneap_2284 | -
(5-L-glutamyl)-peptide:taurine 5-glutamyltransferase | taurine + (5-L-Glutamyl)-peptide <=> a peptide + 5-Glutamyl-taurine | intracellular | 2.3.2.2 | Hneap_0026 or Hneap_0829 | -
acetyl-CoA:phosphate acetyltransferase | CoA + acetyl phosphate(2-) <=> acetyl-CoA(4-) + phosphate | intracellular | 2.3.1.8 | MetaCyc_GIVV_977_MONOMER | -
ATP:acetate phosphotransferase | acetyl phosphate(2-) + ADP <=> acetate + ATP | intracellular | 2.7.2.1, 2.7.2.15 | MetaCyc_GIVV_1975_MONOMER | -

Genes: Hneap_0955, Hneap_0026, Hneap_0829, Hneap_0353, Hneap_1933, Hneap_2284, MetaCyc_GIVV_977_MONOMER, MetaCyc_GIVV_1975_MONOMER